One subsystem of Model Exported from COBRA Toolbox (emilpaulitz/PCM), a genome-scale metabolic model of an organism or community that the file does not name: 21 reactions and 5 genes.

1. 2-Formamido-5-phospo-ribosyl acetamide cyclo-ligase, EC 6.3.3.1
   Adenosine 5-triphosphate + 5-phosphoribosyl-N-formyl glycineamidine + 2.395 prot_G00813 => Adenosine 5-diphosphate + Orthophosphate + H+, proton + 5-Aminoimidazole ribonucleotide  (chloroplast)
   Genes: ATBla_1_3G50590
   Rhea 23032, 23033; KEGG R04208; MetaNetX MNXR108734

2. thiamin diphosphate phosphohydrolase (reversible), EC 3.6.1.15
   Orthophosphate + H+, proton + Thiamin monophosphate + 0.44804 prot_standard => H2O, water + ThPP, Thiamine pyrophosphate  (chloroplast)
   Rhea 27998, 27999; KEGG R00615; MetaNetX MNXR104756
   Note: Enzyme unknown. Rxn required for thiamine metabolism

3. thiamin diphosphate phosphohydrolase, EC 3.6.1.15
   H2O, water + ThPP, Thiamine pyrophosphate + 0.44804 prot_standard => Orthophosphate + H+, proton + Thiamin monophosphate  (chloroplast)
   Rhea 27998, 27999; KEGG R00615; MetaNetX MNXR104756
   Note: Enzyme unknown. Rxn required for thiamine metabolism

4. 2-methyl-4-amino-5-hydroxymethylpyrimidine-diphosphate:4-methyl-5-(2-phosphoethyl)-thiazole 2-methyl-4-aminopyridine-5-methenyltransferase, EC 2.5.1.3
   H+, proton + 4-Methyl-5-(2-phosphooxyethyl)thiazole + 4-Amino-5-hydroxymethyl-2-methylpyrimidine diphosphate + 3.98039 prot_Q5M731 => Diphosphate, Pyrophosphate + Thiamin monophosphate  (chloroplast)
   Genes: At1g22940
   Rhea 22328, 22329; KEGG R03223; MetaNetX MNXR188922
   Note: Imported from aragem model, gpr from Uniprot

5. 2-methyl-4-amino-5-hydroxymethylpyrimidine-diphosphate:2-(2-carboxy-4-methylthiazol-5-yl)ethyl phosphate 2-methyl-4-aminopyrimidine-5-methenyltransferase (reversible), EC 2.5.1.3
   Diphosphate, Pyrophosphate + H+, proton + Thiamin monophosphate + CO2, carbon dioxide + 3.98039 prot_Q5M731 => 4-Amino-5-hydroxymethyl-2-methylpyrimidine diphosphate + 2-(2-Carboxy-4-methylthiazol-5-yl)ethyl phosphate  (chloroplast)
   Genes: At1g22940
   Rhea 47848, 47849; KEGG R10712; MetaNetX MNXR114031

6. 2-methyl-4-amino-5-hydroxymethylpyrimidine-diphosphate:2-(2-carboxy-4-methylthiazol-5-yl)ethyl phosphate 2-methyl-4-aminopyrimidine-5-methenyltransferase, EC 2.5.1.3
   4-Amino-5-hydroxymethyl-2-methylpyrimidine diphosphate + 2-(2-Carboxy-4-methylthiazol-5-yl)ethyl phosphate + 3.98039 prot_Q5M731 => Diphosphate, Pyrophosphate + H+, proton + Thiamin monophosphate + CO2, carbon dioxide  (chloroplast)
   Genes: At1g22940
   Rhea 47848, 47849; KEGG R10712; MetaNetX MNXR114031

7. ATP:4-amino-5-hydroxymethyl-2-methylpyrimidine 5-phosphotransferase, EC 2.7.1.49
   Adenosine 5-triphosphate + H+, proton + 4-Amino-5-hydroxymethyl-2-methylpyrimidine + 344.525 prot_Q5M731 => Adenosine 5-diphosphate + 4-Amino-2-methyl-5-(phosphooxymethyl)pyrimidine  (chloroplast)
   Genes: At1g22940
   Rhea 23096, 23097; KEGG R03471; MetaNetX MNXR188235
   Note: Imported from aragem model, gpr from Uniprot

8. 5-amino-1-(5-phospho-D-ribosyl)imidazole formate-lyase (decarboxylating, 4-amino-2-methyl-5-phosphomethylpyrimidine-forming) (reversible), EC 4.1.99.17
   Formate + L-Methionine + H+, proton + CO + 4-Amino-2-methyl-5-(phosphooxymethyl)pyrimidine + 5'-Deoxyadenosine + 0.991049 prot_O82392 => 5-Aminoimidazole ribonucleotide + S-Adenosylmethionine  (chloroplast)
   Genes: At2g29630
   Rhea 24840, 24841; KEGG R03472; MetaNetX MNXR108194

9. 5-amino-1-(5-phospho-D-ribosyl)imidazole formate-lyase (decarboxylating, 4-amino-2-methyl-5-phosphomethylpyrimidine-forming), EC 4.1.99.17
   5-Aminoimidazole ribonucleotide + S-Adenosylmethionine + 1.45132 prot_O82392 => Formate + L-Methionine + H+, proton + CO + 4-Amino-2-methyl-5-(phosphooxymethyl)pyrimidine + 5'-Deoxyadenosine  (chloroplast)
   Genes: At2g29630
   Rhea 24840, 24841; KEGG R03472; MetaNetX MNXR108194

10. NAD+:glycine ADP-D-ribosyltransferase (dehydroalanine-producing), EC 2.4.2.60
   Glycine + H+, proton + [Protein]-L-cysteine + NAD+ + 1.22095 prot_Q38814 => 3 H2O, water + Nicotinamide + ADP-5-ethyl-4-methylthiazole-2-carboxylate + [Protein]-dehydroalanine  (chloroplast)
   Genes: At5g54770
   KEGG R10685; MetaNetX MNXR139808

11. thiamin hydrolase, EC 3.5.99.2
   H2O, water + Thiamine + 0.44804 prot_standard => H+, proton + 4-Amino-5-hydroxymethyl-2-methylpyrimidine + 5-(2-Hydroxyethyl)-4-methylthiazole  (chloroplast)
   Rhea 17509, 17510; KEGG R02133; MetaNetX MNXR104901
   Note: Evidence and GPR from Uniprot or BRENDA

12. (reversible)
   Adenosine 5-monophosphate + 2 H+, proton + 2-(2-Carboxy-4-methylthiazol-5-yl)ethyl phosphate + 0.730471 prot_Q38814 => H2O, water + ADP-5-ethyl-4-methylthiazole-2-carboxylate  (chloroplast)
   Genes: At5g54770
   KEGG R10711; MetaNetX MNXR139812

13. thiamin monophosphate phosphohydrolase, EC 3.1.3.1, 3.1.3.100, 3.1.3.2
   H2O, water + Thiamin monophosphate + 0.44804 prot_standard => Orthophosphate + Thiamine  (chloroplast)
   Rhea 47948, 47949; KEGG R02135; MetaNetX MNXR104823
   Note: Imported from aragem model, gpr from Uniprot

14. ATP:thiamine diphosphotransferase, EC 2.7.6.2
   Adenosine 5-triphosphate + Thiamine + 0.44804 prot_standard => Adenosine 5-monophosphate + ThPP, Thiamine pyrophosphate + H+, proton  (chloroplast)
   Rhea 11576, 11577; KEGG R00619; MetaNetX MNXR104886
   Note: Evidence and GPR from Uniprot or BRENDA

15. unknown reaction; added to make thiamine phostphate biosynthesis possible
   H+, proton + [Protein]-dehydroalanine + Hydrosulfide + 0.44804 prot_standard => [Protein]-L-cysteine  (chloroplast)

16. R10711
   H2O, water + ADP-5-ethyl-4-methylthiazole-2-carboxylate + 1.21148 prot_Q38814 => Adenosine 5-monophosphate + 2 H+, proton + 2-(2-Carboxy-4-methylthiazol-5-yl)ethyl phosphate  (chloroplast)
   Genes: At5g54770
   KEGG R10711; MetaNetX MNXR139812

17. ATP:4-methyl-5-(2-hydroxyethyl)thiazole 2-phosphotransferase, EC 2.7.1.50
   Adenosine 5-triphosphate + 5-(2-Hydroxyethyl)-4-methylthiazole + 0.44804 prot_standard => Adenosine 5-diphosphate + H+, proton + 4-Methyl-5-(2-phosphooxyethyl)thiazole  (chloroplast)
   Rhea 24212, 24213; KEGG R04448; MetaNetX MNXR100611
   Note: Evidence and GPR from Uniprot or BRENDA

18. ATP:4-amino-2-methyl-5-phosphomethylpyrimidine phosphotransferase, EC 2.7.4.7
   Adenosine 5-triphosphate + 4-Amino-2-methyl-5-(phosphooxymethyl)pyrimidine + 0.44804 prot_standard => Adenosine 5-diphosphate + 2 H+, proton + 4-Amino-5-hydroxymethyl-2-methylpyrimidine diphosphate  (chloroplast)
   Rhea 19893, 19894; KEGG R04509; MetaNetX MNXR103045
   Note: Imported from aragem model, gpr from Uniprot

19. ATP:thiamin-phosphate phosphotransferase, EC 2.7.4.16
   Adenosine 5-triphosphate + Thiamin monophosphate + 0.44804 prot_standard => Adenosine 5-diphosphate + ThPP, Thiamine pyrophosphate  (chloroplast)
   Rhea 15913, 15914; KEGG R00617; MetaNetX MNXR104907
   Note: Evidence and GPR from Uniprot or BRENDA

20. L-cysteine:[enzyme]-cysteine sulfurtransferase, EC 2.8.1.7
   Cysteine + [Enzyme]-cysteine + 0.779852 prot_G00278 => L-Alanine + [Enzyme]-S-sulfanylcysteine  (chloroplast)
   Genes: ATBla_1_1G17360
   KEGG R07460; MetaNetX MNXR111094

21. L-cysteine:[enzyme]-cysteine sulfurtransferase (reversible), EC 2.8.1.7
   L-Alanine + [Enzyme]-S-sulfanylcysteine + 0.779852 prot_G00278 => Cysteine + [Enzyme]-cysteine  (chloroplast)
   Genes: ATBla_1_1G17360
   KEGG R07460; MetaNetX MNXR111094

Subsystem: Thiamine metabolism